One subsystem of Lactobacillus plantarum strain MPL16 (Tjmoutinho/Lactobacillus), a genome-scale metabolic model of Lactiplantibacillus plantarum: 21 reactions and 30 genes.
The model file names no subsystems; reactions are grouped by the subsystem or pathway that their identifiers have in BiGG, VMH, KEGG or MetaCyc, so a group may be only a fragment of its pathway.

1. ATP:L-aspartate 4-phosphotransferase, EC 2.7.2.4
   ATP + L-Aspartate ⇌ ADP + 4-Phospho-L-aspartate  (cytosol)
   Genes: (1590_._267_._peg_._1213 or 1590_._267_._peg_._1938) or 1590_._267_._peg_._3182

2. L-Aspartate-4-semialdehyde:NADP+ oxidoreductase (phosphorylating), EC 1.2.1.11
   NADPH + H+ + 4-Phospho-L-aspartate → NADP + Phosphate + L-Aspartate4-semialdehyde  (cytosol)
   Genes: 1590_._267_._peg_._2438 or 1590_._267_._peg_._2438

3. L-Homoserine:NAD+ oxidoreductase, EC 1.1.1.3
   NAD + L-Homoserine ⇌ NADH + H+ + L-Aspartate4-semialdehyde  (cytosol)
   Genes: (1590_._267_._peg_._1517 or 1590_._267_._peg_._243) or (1590_._267_._peg_._1517 or 1590_._267_._peg_._243)

4. L-Homoserine:NADP+ oxidoreductase, EC 1.1.1.3
   NADP + L-Homoserine ⇌ NADPH + H+ + L-Aspartate4-semialdehyde  (cytosol)
   Genes: (1590_._267_._peg_._1517 or 1590_._267_._peg_._243) or (1590_._267_._peg_._1517 or 1590_._267_._peg_._243)

5. ATP:(R)-glycerate 3-phosphotransferase, EC 2.7.1.31
   ATP + Glycerate ⇌ ADP + H+ + 3-Phosphoglycerate  (cytosol)
   Genes: 1590_._267_._peg_._1481

6. 3-Phospho-D-glycerate:NAD+ 2-oxidoreductase, EC 1.1.1.95
   NAD + 3-Phosphoglycerate ⇌ NADH + H+ + 3-Phosphonooxypyruvate  (cytosol)
   Genes: 1590_._267_._peg_._2398 or 1590_._267_._peg_._500 or 1590_._267_._peg_._834

7. 3-Phosphoserine:2-oxoglutarate aminotransferase, EC 2.6.1.52
   2-Oxoglutarate + phosphoserine ⇌ L-Glutamate + 3-Phosphonooxypyruvate  (cytosol)
   Genes: 1590_._267_._peg_._835

8. D-Glycerate:NADP+ 2-oxidoreductase, EC 1.1.1.79, 1.1.1.81
   NADP + Glycerate ⇌ NADPH + H+ + Hydroxypyruvate  (cytosol)
   Genes: 1590_._267_._peg_._3012 or 1590_._267_._peg_._3012

9. D-Glycerate:NAD+ 2-oxidoreductase, EC 1.1.1.26, 1.1.1.29, 1.1.1.81
   NAD + Glycerate ⇌ NADH + H+ + Hydroxypyruvate  (cytosol)
   Genes: 1590_._267_._peg_._3012 or 1590_._267_._peg_._3012 or 1590_._267_._peg_._3012

10. ATP:L-homoserine O-phosphotransferase, EC 2.7.1.39
   ATP + L-Homoserine ⇌ ADP + H+ + O-Phospho-L-homoserine  (cytosol)
   Genes: 1590_._267_._peg_._1518

11. O-phospho-L-homoserine phosphate-lyase (adding water;L-threonine-forming), EC 4.2.3.1, 4.2.99.2
   H2O + O-Phospho-L-homoserine → Phosphate + L-Threonine  (cytosol)
   Genes: 1590_._267_._peg_._533

12. L-Arginine:glycine amidinotransferase, EC 2.1.4.1
   Glycine + L-Arginine ⇌ Ornithine + Glycocyamine  (cytosol)
   Genes: 1590_._267_._peg_._1720 or 1590_._267_._peg_._195 or 1590_._267_._peg_._203

13. rxn12191, EC 1.1.1.-, 1.1.1.1
   NADP + Choline ⇌ NADPH + H+ + Betaine aldehyde  (cytosol)
   Genes: 1590_._267_._peg_._2342 or 1590_._267_._peg_._2610 or 1590_._267_._peg_._2927 or 1590_._267_._peg_._3056

14. choline dehydrogenase, EC 1.1.1.1
   NAD + Choline ⇌ NADH + H+ + Betaine aldehyde  (cytosol)
   Genes: 1590_._267_._peg_._2342 or 1590_._267_._peg_._2610 or 1590_._267_._peg_._2927 or 1590_._267_._peg_._3056

15. L-cystathionine cysteine-lyase (deaminating; 2-oxobutanoate-forming), EC 4.4.1.1
   H2O + Cystathionine → NH3 + L-Cysteine + 2-Oxobutyrate  (cytosol)
   Genes: 1590_._267_._peg_._3146

16. L-serine hydro-lyase (adding hydrogen sulfide, L-cysteine-forming), EC 4.2.1.22
   L-Serine + H+ + H2S ⇌ H2O + L-Cysteine  (cytosol)
   Genes: 1590_._267_._peg_._3147

17. D-serine ammonia-lyase, EC 4.3.1.18
   D-Serine → NH3 + Pyruvate  (cytosol)
   Genes: 1590_._267_._peg_._512

18. L-serine ammonia-lyase, EC 4.2.1.13, 4.3.1.17, 4.3.1.19
   L-Serine → NH3 + Pyruvate  (cytosol)
   Genes: 1590_._267_._peg_._445 and 1590_._267_._peg_._446

19. 5,10-Methylenetetrahydrofolate:glycine hydroxymethyltransferase, EC 2.1.2.1
   H2O + Glycine + 5-10-Methylenetetrahydrofolate ⇌ L-Serine + Tetrahydrofolate  (cytosol)
   Genes: 1590_._267_._peg_._1994

20. L-serine hydro-lyase [adding 1-C-(indol-3-yl)glycerol 3-phosphate; L-tryptophan and glyceraldehyde-3-phosphate-forming], EC 4.2.1.20
   L-Serine + Indoleglycerol phosphate → H2O + L-Tryptophan + Glyceraldehyde3-phosphate  (cytosol)
   Genes: 1590_._267_._peg_._2923 and 1590_._267_._peg_._2924

21. S-aminomethyldihydrolipoylprotein:(6S)-tetrahydrofolate aminomethyltransferase (ammonia-forming), EC 2.1.2.10
   Tetrahydrofolate + S-Aminomethyldihydrolipoylprotein → NH3 + 5-10-Methylenetetrahydrofolate + Dihydrolipolprotein  (cytosol)
   Genes: 1590_._267_._peg_._567

Subsystem: Glycine, serine and threonine metabolism